A KEGG organism pathway
Organism: Prevotella heparinolytica (Prokaryotes > Bacteria > Bacteroidota > Bacteroides)
Derived from the reference map by orthology, which does not show that the pathway is active here.

## Reaction sequence 1
1) beta-D-Glucose 6-phosphate => D-Glucono-1,5-lactone 6-phosphate. beta-D-Glucose 6-phosphate + NADP+ <=> D-Glucono-1,5-lactone 6-phosphate + NADPH + H+ (R02736, EC 1.1.1.363, 1.1.1.49). Catalysed by glucose-6-phosphate 1-dehydrogenase: zwf (C3V43_13365). Alternatively: beta-D-Glucose 6-phosphate + NAD+ <=> D-Glucono-1,5-lactone 6-phosphate + NADH + H+ (R10907, EC 1.1.1.363). Catalysed by glucose-6-phosphate 1-dehydrogenase: zwf.
2) D-Glucono-1,5-lactone 6-phosphate => 6-Phospho-D-gluconate. D-Glucono-1,5-lactone 6-phosphate + H2O <=> 6-Phospho-D-gluconate (R02035, EC 3.1.1.31). Catalysed by 6-phosphogluconolactonase: pgl (C3V43_13370); 6-phosphogluconolactonase: C3V43_01000.
3) 6-Phospho-D-gluconate => D-Ribulose 5-phosphate. 6-Phospho-D-gluconate + NADP+ <=> D-Ribulose 5-phosphate + CO2 + NADPH + H+ (R01528, EC 1.1.1.44). Catalysed by 6-phosphogluconate dehydrogenase: C3V43_13360. Alternatively: 6-Phospho-D-gluconate + NAD+ <=> D-Ribulose 5-phosphate + CO2 + NADH + H+ (R10221, EC 1.1.1.343). Catalysed by 6-phosphogluconate dehydrogenase: C3V43_13360.
4) D-Ribulose 5-phosphate <=> D-Xylulose 5-phosphate (R01529, EC 5.1.3.1). Catalysed by ribulose-phosphate 3-epimerase: rpe (C3V43_07050).
5) From the product of step 3: D-Ribulose 5-phosphate <=> D-Ribose 5-phosphate. D-Ribose 5-phosphate <=> D-Ribulose 5-phosphate (R01056, EC 5.3.1.6). Catalysed by ribose 5-phosphate isomerase B: rpiB (C3V43_04870).
6) D-Ribose 5-phosphate + D-Xylulose 5-phosphate <=> Sedoheptulose 7-phosphate + D-Glyceraldehyde 3-phosphate. Sedoheptulose 7-phosphate + D-Glyceraldehyde 3-phosphate <=> D-Ribose 5-phosphate + D-Xylulose 5-phosphate (R01641, EC 2.2.1.1). Catalysed by transketolase: C3V43_04865, C3V43_10795, C3V43_10800, C3V43_13605, C3V43_13610.
7) Sedoheptulose 7-phosphate + D-Glyceraldehyde 3-phosphate <=> D-Erythrose 4-phosphate + D-Fructose 6-phosphate (R08575, EC 2.2.1.2). Catalysed by transaldolase: fsa (C3V43_01725).
8) D-Erythrose 4-phosphate + D-Xylulose 5-phosphate <=> D-Fructose 6-phosphate + D-Glyceraldehyde 3-phosphate. D-Fructose 6-phosphate + D-Glyceraldehyde 3-phosphate <=> D-Erythrose 4-phosphate + D-Xylulose 5-phosphate (R01067, EC 2.2.1.1). Catalysed by transketolase: C3V43_04865, C3V43_10795, C3V43_10800, C3V43_13605, C3V43_13610.
9) D-Fructose 6-phosphate <=> alpha-D-Glucose 6-phosphate. alpha-D-Glucose 6-phosphate <=> D-Fructose 6-phosphate (R13199, EC 5.3.1.9). Catalysed by glucose-6-phosphate isomerase: C3V43_00090.
10) alpha-D-Glucose 6-phosphate <=> beta-D-Glucose 6-phosphate (R02739, EC 5.3.1.9). Catalysed by glucose-6-phosphate isomerase: C3V43_00090.

## Reaction sequence 2
1) alpha-D-Glucose => alpha-D-Glucose 6-phosphate. ATP + alpha-D-Glucose <=> ADP + alpha-D-Glucose 6-phosphate (R01786, EC 2.7.1.2). Catalysed by glucokinase: C3V43_00375, C3V43_05935, C3V43_06095.
2) alpha-D-Glucose 6-phosphate <=> D-Fructose 6-phosphate. Reaction R13199 (C3V43_00090), as in step 9 of reaction sequence 1.
3) D-Fructose 6-phosphate => D-Fructose 1,6-bisphosphate. ATP + D-Fructose 6-phosphate <=> ADP + D-Fructose 1,6-bisphosphate (R00756, EC 2.7.1.11). Catalysed by 6-phosphofructokinase 1: pfkA (C3V43_05840); ATP-dependent phosphofructokinase / diphosphate-dependent phosphofructokinase: C3V43_10045.
4) D-Fructose 1,6-bisphosphate <=> Glycerone phosphate + D-Glyceraldehyde 3-phosphate (R01068, EC 4.1.2.13). Catalysed by fructose-bisphosphate aldolase, class II: fba (C3V43_01455).
5) Glycerone phosphate <=> D-Glyceraldehyde 3-phosphate. D-Glyceraldehyde 3-phosphate <=> Glycerone phosphate (R01015, EC 5.3.1.1). Catalysed by triosephosphate isomerase (TIM): C3V43_06160.
6) D-Glyceraldehyde 3-phosphate <=> 3-Phospho-D-glyceroyl phosphate. D-Glyceraldehyde 3-phosphate + Orthophosphate + NAD+ <=> 3-Phospho-D-glyceroyl phosphate + NADH + H+ (R01061, EC 1.2.1.12). Catalysed by glyceraldehyde 3-phosphate dehydrogenase (phosphorylating): gap (C3V43_05220).
7) 3-Phospho-D-glyceroyl phosphate <=> 3-Phospho-D-glycerate. ATP + 3-Phospho-D-glycerate <=> ADP + 3-Phospho-D-glyceroyl phosphate (R01512, EC 2.7.2.3). Catalysed by phosphoglycerate kinase: pgk (C3V43_01625).
8) 3-Phospho-D-glycerate <=> 2-Phospho-D-glycerate. 2-Phospho-D-glycerate <=> 3-Phospho-D-glycerate (R01518, EC 5.4.2.12). Catalysed by 2,3-bisphosphoglycerate-independent phosphoglycerate mutase: C3V43_10525; 2,3-bisphosphoglycerate-independent phosphoglycerate mutase: C3V43_07435.
9) 2-Phospho-D-glycerate <=> Phosphoenolpyruvate. 2-Phospho-D-glycerate <=> Phosphoenolpyruvate + H2O (R00658, EC 4.2.1.11). Catalysed by enolase 1/2/3: C3V43_02365, C3V43_12290.
10) Phosphoenolpyruvate => Pyruvate. ATP + Pyruvate <=> ADP + Phosphoenolpyruvate (R00200, EC 2.7.1.40). Catalysed by pyruvate kinase: pyk (C3V43_09365).

## Reaction sequence 3
1) Glycine + Lipoylprotein <=> [Protein]-S8-aminomethyldihydrolipoyllysine + CO2 (R03425, EC 1.4.4.2). Catalysed by glycine cleavage system P protein (glycine dehydrogenase): gcvP (C3V43_03810).
2) [Protein]-S8-aminomethyldihydrolipoyllysine + Tetrahydrofolate <=> Dihydrolipoylprotein + 5,10-Methylenetetrahydrofolate + Ammonia (R04125, EC 2.1.2.10). Catalysed by glycine cleavage system T protein (aminomethyltransferase): gcvT (C3V43_01360).
3) Dihydrolipoylprotein => Lipoylprotein. Dihydrolipoylprotein + NAD+ <=> Lipoylprotein + NADH + H+ (R03815, EC 1.8.1.4). Catalysed by dihydrolipoyl dehydrogenase: lpdA (C3V43_08870).
4) From the substrate of step 2: Glycine + Tetrahydrofolate => Ammonia + 5,10-Methylenetetrahydrofolate. Glycine + Tetrahydrofolate + NAD+ <=> 5,10-Methylenetetrahydrofolate + Ammonia + CO2 + NADH + H+ (R01221, EC 1.4.1.27). Catalysed by glycine cleavage system P protein (glycine dehydrogenase): gcvP; dihydrolipoyl dehydrogenase: lpdA; glycine cleavage system T protein (aminomethyltransferase): gcvT; glycine cleavage system H protein: gcvH (C3V43_08140).

## Reaction sequence 4
1) 3-Phospho-D-glycerate => 3-Phosphonooxypyruvate. 3-Phospho-D-glycerate + NAD+ <=> 3-Phosphonooxypyruvate + NADH + H+ (R01513, EC 1.1.1.95). Catalysed by D-3-phosphoglycerate dehydrogenase / 2-oxoglutarate reductase: C3V43_02035.
2) 3-Phosphonooxypyruvate => O-Phospho-L-serine. O-Phospho-L-serine + 2-Oxoglutarate <=> 3-Phosphonooxypyruvate + L-Glutamate (R04173, EC 2.6.1.52). Catalysed by phosphoserine aminotransferase: C3V43_02030.
3) O-Phospho-L-serine => L-Serine. O-Phospho-L-serine + H2O <=> L-Serine + Orthophosphate (R00582, EC 3.1.3.3). Catalysed by phosphoserine phosphatase: serB (C3V43_04405).

## Reaction sequence 5
1) Oxaloacetate + Acetyl-CoA <=> Citrate. Citrate + CoA <=> Acetyl-CoA + H2O + Oxaloacetate (R00351, EC 2.3.3.1, 2.3.3.5). Catalysed by citrate synthase: C3V43_05845.
2) Citrate => Isocitrate. Citrate <=> cis-Aconitate + H2O (R01325, EC 4.2.1.3). Catalysed by aconitate hydratase: C3V43_05855. Then: Isocitrate <=> cis-Aconitate + H2O (R01900, EC 4.2.1.3). Catalysed by aconitate hydratase: C3V43_05855. Alternatively: Citrate <=> Isocitrate (R01324, EC 4.2.1.3). Catalysed by aconitate hydratase: C3V43_05855.
3) Isocitrate => 2-Oxoglutarate. Isocitrate + NADP+ <=> Oxalosuccinate + NADPH + H+ (R01899, EC 1.1.1.42). Catalysed by isocitrate dehydrogenase: C3V43_05850. Then: Oxalosuccinate <=> 2-Oxoglutarate + CO2 (R00268, EC 1.1.1.42). Catalysed by isocitrate dehydrogenase: C3V43_05850. Alternatively: Isocitrate + NADP+ <=> 2-Oxoglutarate + CO2 + NADPH + H+ (R00267, EC 1.1.1.42). Catalysed by isocitrate dehydrogenase: C3V43_05850.

## Reaction sequence 6 (genes listed for only part of it)
1) Pyruvate + Thiamin diphosphate => 2-(alpha-Hydroxyethyl)thiamine diphosphate. Reaction R00014. No gene is listed for this step.
2) 2-(alpha-Hydroxyethyl)thiamine diphosphate + Enzyme N6-(lipoyl)lysine => [Dihydrolipoyllysine-residue acetyltransferase] S-acetyldihydrolipoyllysine + Thiamin diphosphate. Reaction R03270. No gene is listed for this step.
3) [Dihydrolipoyllysine-residue acetyltransferase] S-acetyldihydrolipoyllysine => Acetyl-CoA + Enzyme N6-(dihydrolipoyl)lysine. Reaction R02569. No gene is listed for this step.
  Alternative to steps 1-3: Pyruvate => Acetyl-CoA. Pyruvate + CoA + NAD+ <=> Acetyl-CoA + CO2 + NADH + H+ (R00209, EC 1.2.1.104). Catalysed by dihydrolipoyl dehydrogenase: lpdA. Alternatively: 2 Reduced ferredoxin + Acetyl-CoA + CO2 + 2 H+ <=> 2 Oxidized ferredoxin + Pyruvate + CoA (R01196, EC 1.2.7.1, 1.2.7.11). Catalysed by 2-oxoglutarate/2-oxoacid ferredoxin oxidoreductase subunit alpha: C3V43_04920, C3V43_08685; 2-oxoglutarate/2-oxoacid ferredoxin oxidoreductase subunit beta: C3V43_04930, C3V43_08690; pyruvate-ferredoxin/flavodoxin oxidoreductase: nifJ (C3V43_12120). Alternatively: Pyruvate + CoA + Oxidized flavodoxin <=> Acetyl-CoA + CO2 + Reduced flavodoxin (R10866, EC 1.2.8.1). Catalysed by pyruvate-ferredoxin/flavodoxin oxidoreductase: nifJ.
4) Enzyme N6-(dihydrolipoyl)lysine => Enzyme N6-(lipoyl)lysine. Enzyme N6-(dihydrolipoyl)lysine + NAD+ <=> Enzyme N6-(lipoyl)lysine + NADH + H+ (R07618, EC 1.8.1.4). Catalysed by dihydrolipoyl dehydrogenase: lpdA.

## Reaction sequence 7
1) L-Serine => O-Acetyl-L-serine. L-Serine + Acetyl-CoA <=> O-Acetyl-L-serine + CoA (R00586, EC 2.3.1.30). Catalysed by serine O-acetyltransferase: C3V43_09285.
2) O-Acetyl-L-serine + Hydrogen sulfide => L-Cysteine. O-Acetyl-L-serine + Hydrogen sulfide <=> L-Cysteine + Acetate (R00897, EC 2.5.1.47). Catalysed by cysteine synthase: cysK (C3V43_09280), cysK (C3V43_11990).

## Reaction sequence 8
1) Acetyl-CoA <=> Acetyl phosphate. Acetyl-CoA + Orthophosphate <=> CoA + Acetyl phosphate (R00230, EC 2.3.1.8). Catalysed by phosphate acetyltransferase: pta (C3V43_11040).
2) Acetyl phosphate <=> Acetate. ATP + Acetate <=> ADP + Acetyl phosphate (R00315, EC 2.7.2.1). Catalysed by acetate kinase: C3V43_11035.

## Reaction sequence 9
1) (S)-Malate <=> Pyruvate + CO2. (S)-Malate + NADP+ <=> Pyruvate + CO2 + NADPH + H+ (R00216, EC 1.1.1.40). Catalysed by malate dehydrogenase (oxaloacetate-decarboxylating)(NADP+): C3V43_05470.
2) Pyruvate => Phosphoenolpyruvate. ATP + Pyruvate + Orthophosphate <=> AMP + Phosphoenolpyruvate + Diphosphate (R00206, EC 2.7.9.1). Catalysed by pyruvate, orthophosphate dikinase: C3V43_04635.

## Reaction sequence 10 (genes listed for only part of it)
1) Acetyl-CoA <=> Pyruvate. Reaction R01196 (C3V43_04920, C3V43_08685, C3V43_04930, C3V43_08690, nifJ), as in the alternative to steps 1-3 of reaction sequence 6. Alternatively: Reaction R10866 (nifJ), as in the alternative to steps 1-3 of reaction sequence 6.
2) Pyruvate => Phosphoenolpyruvate. Reaction R00206 (C3V43_04635), as in step 2 of reaction sequence 9.
3) Phosphoenolpyruvate => Oxaloacetate. Reaction R00345. No gene is listed for this step.
  Alternative to steps 2-3: Pyruvate => Oxaloacetate. ATP + Pyruvate + HCO3- <=> ADP + Orthophosphate + Oxaloacetate (R00344, EC 6.4.1.1). Catalysed by pyruvate carboxylase subunit B: C3V43_01160, C3V43_13500.
4) Oxaloacetate <=> (S)-Malate. (S)-Malate + NAD+ <=> Oxaloacetate + NADH + H+ (R00342, EC 1.1.1.37). Catalysed by malate dehydrogenase: mdh (C3V43_06225).
5) (S)-Malate <=> Fumarate. (S)-Malate <=> Fumarate + H2O (R01082, EC 4.2.1.2). Catalysed by fumarate hydratase, class I: C3V43_07250.
6) Fumarate <=> Succinate. Quinone + Succinate <=> Hydroquinone + Fumarate (R02164, EC 1.3.5.1). Catalysed by succinate dehydrogenase flavoprotein subunit: C3V43_08820; succinate dehydrogenase iron-sulfur subunit: C3V43_08815; succinate dehydrogenase cytochrome b subunit: C3V43_08825.
7) Succinate <=> Succinyl-CoA. Reaction R00405. No gene is listed for this step.
8) Succinyl-CoA <=> 2-Oxoglutarate. 2 Reduced ferredoxin + Succinyl-CoA + CO2 + 2 H+ <=> 2 Oxidized ferredoxin + 2-Oxoglutarate + CoA (R01197, EC 1.2.7.11, 1.2.7.3). Catalysed by 2-oxoglutarate/2-oxoacid ferredoxin oxidoreductase subunit alpha: C3V43_04920, C3V43_08685; 2-oxoglutarate/2-oxoacid ferredoxin oxidoreductase subunit beta: C3V43_04930, C3V43_08690; 2-oxoglutarate ferredoxin oxidoreductase subunit delta: C3V43_04915; 2-oxoglutarate ferredoxin oxidoreductase subunit gamma: C3V43_04935.
9) 2-Oxoglutarate <=> Isocitrate. Reaction R00267 (C3V43_05850), as in step 3 of reaction sequence 5.
10) Isocitrate => cis-Aconitate. Reaction R01900 (C3V43_05855), as in step 2 of reaction sequence 5.
11) cis-Aconitate => Citrate. Reaction R01325 (C3V43_05855), as in step 2 of reaction sequence 5.
12) Citrate => (3S)-Citryl-CoA. Reaction R01322. No gene is listed for this step.
13) (3S)-Citryl-CoA => Oxaloacetate + Acetyl-CoA. Reaction R00354. No gene is listed for this step.

## Reaction sequence 11 (genes listed for only part of it)
1) D-Gluconic acid => 2-Dehydro-3-deoxy-D-gluconate. Reaction R01538. No gene is listed for this step.
2) 2-Dehydro-3-deoxy-D-gluconate => 2-Dehydro-3-deoxy-6-phospho-D-gluconate. ATP + 2-Dehydro-3-deoxy-D-gluconate <=> ADP + 2-Dehydro-3-deoxy-6-phospho-D-gluconate (R01541, EC 2.7.1.45). Catalysed by 2-dehydro-3-deoxygluconokinase: C3V43_02615.
3) 2-Dehydro-3-deoxy-6-phospho-D-gluconate <=> D-Glyceraldehyde 3-phosphate + Pyruvate (R05605, EC 4.1.2.14). Catalysed by 2-dehydro-3-deoxyphosphogluconate aldolase / (4S)-4-hydroxy-2-oxoglutarate aldolase: C3V43_02620.
4) D-Glyceraldehyde 3-phosphate <=> 3-Phospho-D-glyceroyl phosphate. Reaction R01061 (gap), as in step 6 of reaction sequence 2.
5) 3-Phospho-D-glyceroyl phosphate <=> 3-Phospho-D-glycerate. Reaction R01512 (pgk), as in step 7 of reaction sequence 2.

## Reaction sequence 12 (genes listed for only part of it)
1) Propanoyl-CoA => (S)-Methylmalonyl-CoA. Reaction R01859. No gene is listed for this step.
2) (S)-Methylmalonyl-CoA => (R)-Methylmalonyl-CoA. (R)-Methylmalonyl-CoA <=> (S)-Methylmalonyl-CoA (R02765, EC 5.1.99.1). Catalysed by methylmalonyl-CoA/ethylmalonyl-CoA epimerase: mce (C3V43_01490).
3) (R)-Methylmalonyl-CoA <=> Succinyl-CoA (R00833, EC 5.4.99.2). Catalysed by methylmalonyl-CoA mutase: mutA (C3V43_05870), C3V43_05875.

## Further reactions
  (2S)-Ethylmalonyl-CoA <=> (2R)-Ethylmalonyl-CoA (R09979, EC 5.1.99.1). Catalysed by methylmalonyl-CoA/ethylmalonyl-CoA epimerase: mce.
  D-Erythrose 4-phosphate + Glycerone phosphate => Sedoheptulose 1,7-bisphosphate. Sedoheptulose 1,7-bisphosphate <=> Glycerone phosphate + D-Erythrose 4-phosphate (R01829, EC 4.1.2.13). Catalysed by fructose-bisphosphate aldolase, class II: fba.
  Glycine => L-Serine. 5,10-Methylenetetrahydrofolate + Glycine + H2O <=> Tetrahydrofolate + L-Serine (R00945, EC 2.1.2.1). Catalysed by glycine hydroxymethyltransferase: glyA (C3V43_04350).
  Hydroxypyruvate => D-Glycerate. D-Glycerate + NAD+ <=> Hydroxypyruvate + NADH + H+ (R01388, EC 1.1.1.29). Catalysed by glycerate dehydrogenase: C3V43_13470.
  Acetate => Acetyl-CoA. ATP + Acetate + CoA <=> AMP + Diphosphate + Acetyl-CoA (R00235, EC 6.2.1.1). Catalysed by acetyl-CoA synthetase: C3V43_07950.
  10-Formyltetrahydrofolate => 5,10-Methenyltetrahydrofolate. 5,10-Methenyltetrahydrofolate + H2O <=> 10-Formyltetrahydrofolate + H+ (R01655, EC 3.5.4.9). Catalysed by methylenetetrahydrofolate dehydrogenase (NADP+) / methenyltetrahydrofolate cyclohydrolase: C3V43_02450; methenyltetrahydrofolate cyclohydrolase: C3V43_06980.
  5,10-Methenyltetrahydrofolate => 5,10-Methylenetetrahydrofolate. 5,10-Methylenetetrahydrofolate + NADP+ <=> 5,10-Methenyltetrahydrofolate + NADPH (R01220, EC 1.5.1.5). Catalysed by methylenetetrahydrofolate dehydrogenase (NADP+) / methenyltetrahydrofolate cyclohydrolase: C3V43_02450.
  5,10-Methylenetetrahydrofolate => 5-Methyltetrahydrofolate. 5-Methyltetrahydrofolate + NAD+ <=> 5,10-Methylenetetrahydrofolate + NADH + H+ (R07168, EC 1.5.1.54). Catalysed by methylenetetrahydrofolate reductase (NADH): metF (C3V43_07560).
  Oxaloacetate => Phosphoenolpyruvate. ATP + Oxaloacetate <=> ADP + Phosphoenolpyruvate + CO2 (R00341, EC 4.1.1.49). Catalysed by phosphoenolpyruvate carboxykinase (ATP): pckA (C3V43_09100).
  D-Ribose 5-phosphate <=> 5-Phospho-alpha-D-ribose 1-diphosphate. ATP + D-Ribose 5-phosphate <=> AMP + 5-Phospho-alpha-D-ribose 1-diphosphate (R01049, EC 2.7.6.1). Catalysed by ribose-phosphate pyrophosphokinase: C3V43_02975.
  (Z)-But-2-ene-1,2,3-tricarboxylate <=> (2S,3R)-3-Hydroxybutane-1,2,3-tricarboxylate. (2S,3R)-3-Hydroxybutane-1,2,3-tricarboxylate <=> (Z)-But-2-ene-1,2,3-tricarboxylate + H2O (R04425, EC 4.2.1.99). Catalysed by aconitate hydratase A / 2-methylisocitrate dehydratase: C3V43_05855.
  2-Oxoglutarate => Succinyl-CoA. 2-Oxoglutarate + CoA + NAD+ <=> Succinyl-CoA + CO2 + NADH + H+ (R08549, EC 1.2.1.105). Catalysed by dihydrolipoyl dehydrogenase: lpdA.
  alpha-D-Glucose 6-phosphate <=> beta-D-Fructose 6-phosphate (R02740, EC 5.3.1.9). Catalysed by glucose-6-phosphate isomerase: C3V43_00090.
  L-Serine => Ammonia + Pyruvate. L-Serine <=> Pyruvate + Ammonia (R00220, EC 4.3.1.17). Catalysed by L-serine dehydratase: C3V43_02315.

Name of this pathway: Carbon metabolism - Prevotella heparinolytica
KEGG pathway bhf01200
Class: Pathway map

Carbon metabolism is the most basic aspect of life. This map presents an overall view of central carbon metabolism, where the number of carbons is shown for each compound denoted by a circle, excluding a cofactor (CoA, CoM, THF, or THMPT) that is replaced by an asterisk. The map contains carbon utilization pathways of glycolysis (map00010), pentose phosphate pathway (map00030), and citrate cycle (map00020), and six known carbon fixation pathways (map00710 and map00720) as well as some pathways of methane metabolism (map00680). The six carbon fixation pathways are: (1) reductive pentose phosphate cycle (Calvin cycle) in plants and cyanobacteria that perform oxygenic photosynthesis, (2) reductive citrate cycle in photosynthetic green sulfur bacteria and some chemolithoautotrophs, (3) 3-hydroxypropionate bi-cycle in photosynthetic green nonsulfur bacteria, two variants of 4-hydroxybutyrate pathways in Crenarchaeota called (4) hydroxypropionate-hydroxybutyrate cycle and (5) dicarboxylate-hydroxybutyrate cycle, and (6) reductive acetyl-CoA pathway in methanogenic bacteria.

## Modules complete in this genome
  Serine biosynthesis, glycerate-3P => serine (M00020)
  Cysteine biosynthesis, serine => cysteine (M00021)
  Citrate cycle, first carbon oxidation, oxaloacetate => 2-oxoglutarate (M00010)
  Glycolysis, core module involving three-carbon compounds (M00002)
  Pentose phosphate pathway (Pentose phosphate cycle) (M00004)
  PRPP biosynthesis, ribose-5P => PRPP (M00005)
  Pentose phosphate pathway, oxidative phase, glucose-6P => ribulose-5P (M00006)
  Glycolysis (Embden-Meyerhof pathway), glucose => pyruvate (M00001)
  Pentose phosphate pathway, non-oxidative phase, fructose-6P => ribose-5P (M00007)
  Glycine cleavage system (M00621)
  Phosphate acetyltransferase-acetate kinase pathway, acetyl-CoA => acetate (M00579)
  Pyruvate oxidation, pyruvate => acetyl-CoA (M00307)
  CAM (Crassulacean acid metabolism), light (M00169)
